One subsystem of 1899017.0 (lanl/friendlyNets), a genome-scale metabolic model of Candidatus Melainabacteria bacterium MEL.A1: 6 reactions and 3 genes.
The model file names no subsystems; reactions are grouped by the subsystem or pathway that their identifiers have in BiGG, VMH, KEGG or MetaCyc, so a group may be only a fragment of its pathway.

1. (R)-2,3-Dihydroxy-3-methylpentanoate:NADP+ oxidoreductase (isomerizing), EC 1.1.1.86
   2,3-Dihydroxy-3-methylvalerate + NADP <-> (R)-3-Hydroxy-3-methyl-2-oxopentanoate + NADPH + H+  (cytosol)
   Genes: AOR38129.1

2. (R)-2,3-Dihydroxy-3-methylpentanoate hydro-lyase, EC 4.2.1.9
   2,3-Dihydroxy-3-methylvalerate -> H2O + 3MOP  (cytosol)
   Genes: AOR38278.1

3. (R)-2,3-Dihydroxy-3-methylbutanoate:NADP+ oxidoreductase (isomerizing), EC 1.1.1.86
   NADP + 2,3-Dihydroxy-isovalerate <-> 2-Oxo-3-hydroxyisovalerate + NADPH + H+  (cytosol)
   Genes: AOR38129.1

4. pyruvate:2-oxobutanoate acetaldehydetransferase (decarboxylating), EC 2.2.1.6
   Pyruvate + H+ + 2-Oxobutyrate -> 2-Aceto-2-hydroxybutanoate + CO2  (cytosol)
   Genes: AOR38159.1

5. (S)-2-Aceto-2-hydroxybutanoate:NADP+ oxidoreductase (isomerizing), EC 1.1.1.86, 5.4.99.3
   2-Aceto-2-hydroxybutanoate -> (R)-3-Hydroxy-3-methyl-2-oxopentanoate  (cytosol)

6. 2-Oxo-4-methyl-3-carboxypentanoate decarboxylation
   2-isopropyl-3-oxosuccinate + H+ -> CO2 + 4MOP  (cytosol)

Genes: AOR38129.1, AOR38278.1, AOR38159.1

Subsystem: Valine, leucine and isoleucine biosynthesis